One subsystem of 1261065.4 (emmamglass/bacterialvaginosis_interactions), a genome-scale metabolic model of Gardnerella vaginalis JCP8070: 3 reactions and 3 genes.
The model file names no subsystems; reactions are grouped by the subsystem or pathway that their identifiers have in BiGG, VMH, KEGG or MetaCyc, so a group may be only a fragment of its pathway.
The model names genes by KEGG entries, such as gvg:HMPREF0421_20798. These are probably homologs, not this organism's own genes.

- L-Valine + Pyruvate <-> 3-Methyl-2-oxobutanoate + L-Alanine in the cytosol. Valine--Pyruvate Aminotransferase (EC 2.6.1.66), encoded by gvg:HMPREF0421_20798 or gvh:HMPREF9231_0108.
- Pyruvate + H+ + 2-Oxobutyrate <-> CO2 + 2-Aceto-2-hydroxybutanoate in the cytosol. Acetolactate Synthase (EC 2.2.1.6), encoded by gvg:HMPREF0421_20896.
- 2 Pyruvate + H+ -> CO2 + (2S)-2-hydroxy-2-methyl-3-oxobutanoate in the cytosol. (S)-2-acetolactate pyruvate-lyase (carboxylating) (EC 2.2.1.6, 4.1.3.18), encoded by gvg:HMPREF0421_20896.

Genes: gvg:HMPREF0421_20798, gvh:HMPREF9231_0108, gvg:HMPREF0421_20896

Subsystem: Valine, leucine and isoleucine biosynthesis